OXIDATIVE PHOSPHORYLATION in an organism or community that the file does not name
Subsystem of reduced_model_S27 (LewisLabUCSD/iCHO3K), a genome-scale metabolic model of an organism or community that the file does not name. It holds 4 reactions and 43 genes.

1. cytochrome c oxidase, mitochondrial Complex IV (CYOOm3)
   7.92 H+ [mitochondrion] + o2 [mitochondrion] + 4 ferrocytochrome c [mitochondrion] => 1.96 h2o [mitochondrion] + 4 ferricytochrome c [mitochondrion] + 4 H+ [mitochondrial intermembrane space] + 0.02 superoxide anion [mitochondrion]
   Genes: COX1 and COX2 and COX3 and LOC100770670 and LOC100757022 and LOC100765757 and LOC100768321 and LOC100764001 and LOC100757101 and (LOC100766809 or LOC100768457) and LOC113837268 and LOC103161269 and (LOC100756540 or LOC100767351) and (LOC100764866 or LOC100772782) and LOC103158861 and (LOC100756118 or LOC100759281) and LOC100755207 and LOC100767292 and LOC100764018 and LOC100762701 and LOC100761465 and LOC100759549 and LOC100766959 and LOC100761903 and LOC100756398 and LOC100763079 and LOC100772471 and LOC100751499 and LOC100758725 and LOC100758878 and LOC100768660 and LOC100769017

2. Complex II reaction for respiratory chain (FADH2ETC)
   ubiquinone-10 + FADH2 => ubiquinol-10 + FAD  (mitochondrion)
   Genes: Etfdh or (Etfb and Etfa)

3. inorganic diphosphatase (PPA), EC 3.6.1.1
   diphosphate + h2o => H+ + 2 phosphate  (cytosol)
   Genes: Ppa1 or Lhpp or Prune1

4. inorganic diphosphatase (PPAm), EC 3.6.1.1
   h2o + diphosphate => H+ + 2 phosphate  (mitochondrion)
   Genes: LOC100756805

Genes: COX1, COX2, COX3, LOC100770670, LOC100757022, LOC100765757, LOC100768321, LOC100764001, LOC100757101, LOC100766809, LOC100768457, LOC113837268, LOC103161269, LOC100756540, LOC100767351, LOC100764866, LOC100772782, LOC103158861, LOC100756118, LOC100759281, LOC100755207, LOC100767292, LOC100764018, LOC100762701, LOC100761465, LOC100759549, LOC100766959, LOC100761903, LOC100756398, LOC100763079, LOC100772471, LOC100751499, LOC100758725, LOC100758878, LOC100768660, LOC100769017, Etfdh, Etfb, Etfa, Ppa1, Lhpp, Prune1, LOC100756805